AGORA 1.03 Klebsiella pneumoniae pneumoniae MGH78578: Plant polysaccharide degradation
Organism: Klebsiella pneumoniae pneumoniae MGH78578
9 reactions and 4 genes.

- 2 H2O + Kestose (2 fru, 1 glc inulin-type fructo-oligosaccharide) => 2 D-Fructose + D-glucose in the extracellular space. Beta-2-1 fructan degradation, extracellular, no gene assigned.
- 4 H2O + Kestopentaose (4 fru, 1 glc inulin-type fructo-oligosaccharide) => 4 D-Fructose + D-glucose in the extracellular space. Beta-2-1 fructan degradation, extracellular, no gene assigned.
- 3 H2O + Kestotetraose (3 fru, 1 glc inulin-type fructo-oligosaccharide) => 3 D-Fructose + D-glucose in the extracellular space. Beta-2-1 fructan degradation, extracellular, no gene assigned.
- H2O + mannotriose (beta-1,4) <=> D-Galactose + Melibiose in the cytosol. Alpha-galactosidase (EC 3.2.1.22), encoded by 272620.3.peg.4245 or 272620.3.peg.4524.
- H2O + Stachyose <=> D-Galactose + Raffinose in the cytosol. a-galactosidase (stachyose), encoded by 272620.3.peg.4245 or 272620.3.peg.4524.
- H2O + Raffinose => D-Galactose + Sucrose in the cytosol. Raffinose galactohydrolase (EC 3.2.1, 3.2.1.22), encoded by 272620.3.peg.4245 or 272620.3.peg.4524.
- H2O + Sucrose => D-Fructose + D-glucose in the cytosol. sucrose hydrolyzing enzyme (EC 2.4.1.10, 2.4.1.4, 2.4.1.9), no gene assigned.
- H2O + Raffinose => D-Fructose + Melibiose in the cytosol. raffinose hydrolyzing enzyme (EC 3.2.1.26), encoded by 272620.3.peg.3264 or 272620.3.peg.518.
- H2O + Melibiose => D-Galactose + D-glucose in the cytosol. a-galactosidase (melibiose) (EC 3.2.1.22), encoded by 272620.3.peg.4245 or 272620.3.peg.4524.

Genes: 272620.3.peg.4245, 272620.3.peg.4524, 272620.3.peg.3264, 272620.3.peg.518